AGORA2 Escherichia coli CFT073: Fatty acid biosynthesis
Organism: Escherichia coli CFT073
3 reactions and 2 genes.

1. 3-Hydroxy-OPC4-CoA :NAD+ Oxidoreductase (HOPC4OR)
   3-Hydroxy-OPC4-CoA + Nicotinamide adenine dinucleotide ⇌ 3-Oxo-OPC4-CoA + proton + Nicotinamide adenine dinucleotide - reduced  (cytosol)
   Genes: C_RS13690 or C_RS22640

2. 3-Hydroxy-OPC6-CoA:NAD+ Oxidoreductase (HOPC6OR)
   3-Hydroxy-OPC6-CoA + Nicotinamide adenine dinucleotide ⇌ 3-Oxo-OPC6-CoA + proton + Nicotinamide adenine dinucleotide - reduced  (cytosol)
   Genes: C_RS22640 or C_RS13690

3. 3-Hydroxy-OPC8-CoA:NAD+ Oxidoreductase (HOPC8OR)
   3-Hydroxy-OPC8-CoA + Nicotinamide adenine dinucleotide ⇌ 3-Oxo-OPC8-CoA + proton + Nicotinamide adenine dinucleotide - reduced  (cytosol)
   Genes: C_RS13690 or C_RS22640